pyrimidine deoxyribonucleotides de novo biosynthesis IV in Pseudoflavonifractor capillosus ATCC 29799
Subsystem of Generated by homology with MetaCyc database (JunGeng/Microbiota-D3), a genome-scale metabolic model of Pseudoflavonifractor capillosus ATCC 29799. It holds 4 reactions and 3 genes.

- ATP + dTDP → ADP + dTTP in the system. dTDP kinase (EC 2.7.4.6), encoded by WP_006573424.1.
- CDP + Red-Thioredoxin → dCDP + Ox-Thioredoxin + H2O in the system. CDP reductase (EC 1.17.4.1), encoded by WP_006573312.1.
- ATP + dCDP → ADP + dCTP in the system. dCDP kinase (EC 2.7.4.6), encoded by WP_006573424.1.
- dUMP + (-)CH2H4folate → DIHYDROFOLATE-GLU-N + dTMP in the system. dTMP synthase;thymidylate synthase;5,10-methylenetetrahydrofolate:dUMP C-methyltransferase (EC 2.1.1.45), encoded by WP_006574877.1.

Genes: WP_006573424.1, WP_006573312.1, WP_006574877.1